AGORA 1.03 Capnocytophaga sputigena ATCC 33612: Tetrahydrobiopterin metabolism
Organism: Capnocytophaga sputigena ATCC 33612
3 reactions and 3 genes.

1. 6, 7-Dihydropteridine Reductase (DHPR), EC 1.5.1.34
   6,7-dihydrobiopterin + proton + Nicotinamide adenine dinucleotide - reduced -> Nicotinamide adenine dinucleotide + 5,6,7,8-tetrahydrobiopterin  (cytosol)
   Genes: g.2243.peg.798 or g.2243.peg.1024

2. GTP Cyclohydrolase I (GTPCI), EC 3.5.4.16
   GTP + Water -> 7,8-dihydroneopterin 3-triphosphate(4-) + Formate + proton  (cytosol)
   Genes: 553177.6.peg.547

3. NADPH:6, 7-Dihydropteridine Oxidoreductase Ec:1.5.1.34 (r0398)
   6,7-dihydrobiopterin + proton + Nicotinamide adenine dinucleotide phosphate - reduced -> Nicotinamide adenine dinucleotide phosphate + 5,6,7,8-tetrahydrobiopterin  (cytosol)
   Genes: g.2243.peg.798 or g.2243.peg.1024

Genes: g.2243.peg.798, g.2243.peg.1024, 553177.6.peg.547